Triacylglycerol Degradation TG(18:3(6Z,9Z,12Z)/18:2(9Z,12Z)/18:0) (SMP0013237, PW014101)

Organism: Arabidopsis thaliana
Category: Metabolite Pathway / Metabolic

Reactions and transport
1. Water + TG(18:3(6Z,9Z,12Z)/18:2(9Z,12Z)/18:0) => Stearic acid + Hydrogen Ion + DG(18:3(6Z,9Z,12Z)/18:2(9Z,12Z)/0:0); catalyst: triacylglycerol lipase (SDP1); EC 3.1.1.3
2. Water + DG(18:3(6Z,9Z,12Z)/18:2(9Z,12Z)/0:0) => Gamma-Linolenic acid + Hydrogen Ion + MG(0:0/18:2(9Z,12Z)/0:0); catalyst: diglyceride lipase (?); EC 3.1.1.34/3.1.1.79
3. MG(0:0/18:2(9Z,12Z)/0:0) => MG(18:2(9Z,12Z)/0:0/0:0); spontaneous
4. Water + MG(18:2(9Z,12Z)/0:0/0:0) => Glycerol + Linoleic acid + Hydrogen Ion; catalyst: acylhydrolase (DSEL); EC 3.1.1.23
5. Glycerol + Adenosine triphosphate <=> Adenosine diphosphate + Hydrogen Ion + Glycerol 3-phosphate; catalyst: glycerol kinase (NHO1); EC 2.7.1.30
6. Transport: Glycerol 3-phosphate [Cytosol] => Glycerol 3-phosphate [Mitochondrial Inner Membrane]; transporter: glycerol 3-phosphate transporter (?)
7. Glycerol 3-phosphate + an electron-transfer quinone => Glycerone phosphate + electron-transfer quinol; catalyst: glycerol-3-phosphate dehydrogenase (SDP6); EC 1.1.5.3

Linked pathways
diacylglycerol and triacylglycerol biosynthesis via TG(18:3(6Z,9Z,12Z)/18:2(9Z,12Z)/18:0)

Proteins
glycerol kinase (NHO1, Q9M8L4); acylhydrolase (DSEL, O49523); glycerol 3-phosphate transporter (?, Z0Z000); glycerol-3-phosphate dehydrogenase (SDP6, Q9SS48); diglyceride lipase (?, Z0Z000); triacylglycerol lipase (SDP1, Q9LZA6)

Metabolites
Adenosine diphosphate; Adenosine triphosphate; DG(18:3(6Z,9Z,12Z)/18:2(9Z,12Z)/0:0); Gamma-Linolenic acid; Glycerol; Glycerol 3-phosphate; Glycerone phosphate; Hydrogen Ion; Linoleic acid; MG(0:0/18:2(9Z,12Z)/0:0); MG(18:2(9Z,12Z)/0:0/0:0); Stearic acid; TG(18:3(6Z,9Z,12Z)/18:2(9Z,12Z)/18:0); Water; an electron-transfer quinone; electron-transfer quinol

Description
In higher plants, the primary seed storage reserve is triacylglycerol rather than carbohydrates. Thus, triacylglycerol degradation is an important pathway from which plants obtain energy for growth. First, triacylglycerol lipase, an enzyme localized to the oil body (storage vacuole) membrane, catalyzes the conversion of a triglyceride into a 1,2-diglyceride. Second, the predicted enzyme diglyceride lipase (coloured orange in the image) is theorized to catalyze the conversion of a 1,2-diglyceride iinto a 2-acylglycerol. Third, a 2-acylglycerol is spontaneously converted into a 1-monoglyceride. Fourth, acylhydrolase catalyzes the conversion of a 1-monoglyceride into glycerol. Fifth, glycerol kinase catalyzes the conversion of glycerol into glycerol 3-phosphate. Sixth, glycerol-3-phosphate dehydrogenase (coloured dark green in the image), localized to the mitochondrial inner membrane, catalyzes the conversion of glycerol 3-phosphate into glycerone phosphate.

References
PMID 22303259, PMID 21477884, PMID 14756771, PMID 12586344, PMID 11130712, PMID 27862469, PMID 11130713